One subsystem of Path2Models BMID000000140750, a genome-scale metabolic model of Methanosalsum zhilinae (strain DSM 4017 / NBRC 107636 / OCM 62 / WeN5): 3 reactions and 2 genes.
The model assigns no subsystems; reactions are grouped by the KEGG pathway of their KEGG reaction, so a group may be only a fragment of its pathway. Arrows are two-way because the pipeline did not curate directions.

1. Anthranilate,NADH:oxygen oxidoreductase (1,2-hydroxylating, deaminating, decarboxylating), EC 1.14.12.1
   3 H(+) + NADH(2-) + anthranilate + dioxygen <=> CO(2) + NH4(+) + catechol + NAD(+)  (intracellular)
   Genes: MZHIL_RS09860 [Mzhil_1963]

2. Anthranilate,NADPH:oxygen oxidoreductase (1,2-hydroxylating, deaminating, decarboxylating), EC 1.14.12.1
   3 H(+) + anthranilate + dioxygen + NADPH <=> CO(2) + NH4(+) + catechol + NADP(+)  (intracellular)
   Genes: MZHIL_RS09860 [Mzhil_1963]

3. Benzoyl phosphate phosphohydrolase, EC 3.6.1.7
   H2O + Benzoyl phosphate <=> 2 H(+) + benzoate + phosphate  (intracellular)
   Genes: MZHIL_RS08205 [Mzhil_1633]

Subsystem: Aminobenzoate degradation